One subsystem of Gut microbiome atlas model msp_0409, a genome-scale metabolic model of Pyramidobacter piscolens (metagenomic species pangenome msp_0409): 9 reactions.
The model file names no subsystems; reactions are grouped by the subsystem or pathway that their identifiers have in BiGG, VMH, KEGG or MetaCyc, so a group may be only a fragment of its pathway.

- H2O + N-Acetyl-D-glucosamine 6-phosphate -> Acetate + D-Glucosamine phosphate in the cytosol. N-Acetyl-D-glucosamine-6-phosphate amidohydrolase (EC 3.5.1.25), no gene assigned.
- D-Glucosamine1-phosphate <-> D-Glucosamine phosphate in the cytosol. D-Glucosamine 1-phosphate 1,6-phosphomutase (EC 5.4.2.10, 5.4.2.2), no gene assigned.
- CDP-glucose -> H2O + CDP-4-dehydro-6-deoxy-D-glucose in the cytosol. CDPglucose 4,6-hydro-lyase (EC 4.2.1.45), no gene assigned.
- Acetyl-CoA + D-Glucosamine1-phosphate -> CoA + H+ + N-Acetyl-D-glucosamine1-phosphate in the cytosol. Acetyl-CoA:D-glucosamine-1-phosphate N-acetyltransferase (EC 2.3.1.157, 2.3.1.4), no gene assigned.
- UTP + N-Acetyl-D-glucosamine1-phosphate <-> PPi + UDP-N-acetylglucosamine in the cytosol. UTP:N-acetyl-alpha-D-glucosamine-1-phosphate uridylyltransferase (EC 2.7.7.23), no gene assigned.
- UDP-N-acetylglucosamine <-> UDP-N-acetyl-D-mannosamine in the cytosol. UDP-N-acetyl-D-glucosamine 2-epimerase (EC 5.1.3.14), no gene assigned.
- H2O + UDP-N-acetyl-D-mannosamine -> UDP + N-Acetyl-D-mannosamine in the cytosol. rxn01953 (EC 3.1.4.-, 5.1.3.14), no gene assigned.
- UDP-N-acetylglucosamine + Phosphoenolpyruvate <-> Phosphate + H+ + UDP-N-acetylglucosamine enolpyruvate in the cytosol. Phosphoenolpyruvate:UDP-N-acetyl-D-glucosamine (EC 2.5.1.7), no gene assigned.
- NADPH + H+ + UDP-N-acetylglucosamine enolpyruvate -> NADP + UDP-MurNAc in the cytosol. UDP-N-acetylmuramate:NADP+ oxidoreductase (EC 1.1.1.158), no gene assigned.

Subsystem: Amino sugar and nucleotide sugar metabolism